AGORA 1.03 Bacillus sonorensis L12: Glycine, serine, alanine, and threonine metabolism
Organism: Bacillus sonorensis L12
24 reactions and 31 genes.

- L-aspartate(1-) + ATP => 4-Phospho-L-aspartate + ADP in the cytosol. aspartate kinase, irreversible, encoded by 1274524.3.peg.2071 or 1274524.3.peg.2304 or 1274524.3.peg.2918.
- L-Aspartate 4-semialdehyde + NADP+ + phosphate <=> 4-Phospho-L-aspartate + H+ + NADPH in the cytosol. aspartate-semialdehyde dehydrogenase (EC 1.2.1.11), encoded by 1274524.3.peg.2305.
- Choline + NAD+ => betaine aldehyde + H+ + NADH in the cytosol. choline dehydrogenase (EC 1.1.1, 1.1.1.1), encoded by g.31657.CDS.4300 or g.31657.CDS.1037 or g.31657.CDS.916 or g.31657.CDS.702.
- betaine aldehyde + H2O + NAD+ => glycine betaine + 2 H+ + NADH in the cytosol. betaine-aldehyde dehydrogenase (EC 1.2.1.8), encoded by g.31657.CDS.5086.
- betaine aldehyde + H2O + NADP+ => glycine betaine + 2 H+ + NADPH in the cytosol. betaine-aldehyde dehydrogenase (EC 1.2.1.8), encoded by g.31657.CDS.5086.
- L-homoserine + NAD+ <=> L-Aspartate 4-semialdehyde + H+ + NADH in the cytosol. homoserine dehydrogenase (NADH), encoded by 1274524.3.peg.3218.
- L-homoserine + NADP+ <=> L-Aspartate 4-semialdehyde + H+ + NADPH in the cytosol. homoserine dehydrogenase (NADPH) (EC 1.1.1.3), encoded by 1274524.3.peg.3218.
- ATP + L-homoserine => ADP + H+ + O-phosphonato-L-homoserine(2-) in the cytosol. homoserine kinase (EC 2.7.1.39), encoded by 1274524.3.peg.3216.
- H2O + O-phosphonato-L-homoserine(2-) => phosphate + L-threonine in the cytosol. Threonine Synthase (EC 4.2.3.1), encoded by 1274524.3.peg.3059 or 1274524.3.peg.3217.
- NAD+ + L-threonine => L-2-amino-3-oxobutanoic acid + H+ + NADH in the cytosol. L-threonine dehydrogenase (EC 1.1.1.103), encoded by 1274524.3.peg.2282.
- Acetyl-CoA + Glycine <=> L-2-amino-3-oxobutanoic acid + CoA in the cytosol. glycine C-acetyltransferase (EC 2.3.1.29, 2.3.1.37), encoded by 1274524.3.peg.2281.
- L-threonine => 2-Oxobutanoate + Ammonium in the cytosol. L-Threonine Deaminase (EC 4.3.1.19), encoded by 1274524.3.peg.301.
- 3-Phospho-D-glycerate + NAD+ <=> 3-phosphonatooxypyruvate(3-) + H+ + NADH in the cytosol. 3-Phospho-D-glycerateNAD+ 2-oxidoreductase, encoded by 1274524.3.peg.443.
- 3-phosphonatooxypyruvate(3-) + L-glutamate(1-) => 2-Oxoglutarate + O-Phospho-L-serine in the cytosol. Phosphoserine Transaminase (EC 2.6.1.52), encoded by 1274524.3.peg.729.
- H2O + O-Phospho-L-serine => phosphate + L-serine in the cytosol. Phosphoserine Phosphatase (L-Serine) (EC 3.1.3.3), encoded by 1274524.3.peg.3032.
- Hydrogen sulfide + L-serine => L-cysteine + H2O in the cytosol. L-Serine hydro-lyase (adding homocysteine), encoded by g.31657.CDS.2366.
- L-serine + 5,6,7,8-Tetrahydrofolate => Glycine + H2O + 5,10-Methylenetetrahydrofolate in the cytosol. glycine hydroxymethyltransferase, encoded by 1274524.3.peg.3741.
- Glycine + H+ + Lipoylprotein => S-Aminomethyldihydrolipoylprotein + CO2 in the cytosol. glycine-cleavage complex (EC 1.4.4.2), encoded by g.31657.CDS.1080 or g.31657.CDS.1091.
- S-Aminomethyldihydrolipoylprotein + 5,6,7,8-Tetrahydrofolate => Dihydrolipolprotein + 5,10-Methylenetetrahydrofolate + Ammonium in the cytosol. glycine cleavage complex (EC 2.1.2.10), encoded by (g.31657.CDS.3582 and g.31657.CDS.1672) or g.31657.CDS.1128.
- Dihydrolipolprotein + NAD+ => H+ + Lipoylprotein + NADH in the cytosol. glycine-cleavage complex (EC 1.8.1.4), encoded by (g.31657.CDS.3582 and unknown gene) or (g.31657.CDS.1091 and g.31657.CDS.3582 and g.31657.CDS.1080).
- pyruvate + L-serine <=> L-alanine + 3-hydroxypyruvate in the cytosol. serine-pyruvate aminotransferase (EC 2.6.1.51), encoded by g.31657.CDS.3841 and g.31657.CDS.3841.
- H+ + 3-hydroxypyruvate + NADH <=> D-glycerate + NAD+ in the cytosol. glycerate dehydrogenase, encoded by (g.31657.CDS.3669 or g.31657.CDS.3237) or (g.31657.CDS.3237 or g.31657.CDS.2938 or g.31657.CDS.3669) or (g.31657.CDS.3237 or g.31657.CDS.3669).
- H+ + 3-hydroxypyruvate + NADPH <=> D-glycerate + NADP+ in the cytosol. Glycerate dehydrogenase (NADP), encoded by (g.31657.CDS.3237 or g.31657.CDS.3669) or (g.31657.CDS.3669 or g.31657.CDS.3237).
- H2O + D-O-Phosphoserine => phosphate + D-serine in the cytosol. phosphoserine phosphatase (d_Serine) (EC 3.1.3.3), encoded by g.31657.CDS.3434.

Genes: 1274524.3.peg.2305, 1274524.3.peg.2071, 1274524.3.peg.2304, 1274524.3.peg.2918, g.31657.CDS.5086, g.31657.CDS.4300, g.31657.CDS.1037, g.31657.CDS.916, g.31657.CDS.702, g.31657.CDS.2366, g.31657.CDS.1080, g.31657.CDS.1091, g.31657.CDS.3582, g.31657.CDS.1672, g.31657.CDS.1128, 1274524.3.peg.3741, 1274524.3.peg.2281, g.31657.CDS.3669, g.31657.CDS.3237, g.31657.CDS.2938, 1274524.3.peg.3218, 1274524.3.peg.3216, 1274524.3.peg.443, 1274524.3.peg.729, g.31657.CDS.3434, 1274524.3.peg.3032, g.31657.CDS.3841, 1274524.3.peg.2282, 1274524.3.peg.301, 1274524.3.peg.3059, 1274524.3.peg.3217